90245.4 (emmamglass/PATHGENN): alpha-Linolenic acid metabolism
Organism: Oligella urethralis
3 reactions and 2 genes.
The model file names no subsystems; reactions are grouped by the subsystem or pathway that their identifiers have in BiGG, VMH, KEGG or MetaCyc, so a group may be only a fragment of its pathway.
Gene identifiers with a prefix, such as our:CEQ07_10785, appear to be sequence matches in KEGG and can belong to other species.

1. rxn07689 (rxn07689_c), EC 2.3.1.16
   (+)-7-Isojasmonic acid CoA + Acetyl-CoA ⇌ 3-Oxo-OPC4-CoA + CoA  (cytosol)
   Genes: our:CEQ07_10785 or our:CEQ07_11115

2. rxn07681 (rxn07681_c), EC 2.3.1.16
   OPC6-CoA + Acetyl-CoA ⇌ 3-Oxo-OPC8-CoA + CoA  (cytosol)
   Genes: our:CEQ07_10785 or our:CEQ07_11115

3. rxn07685 (rxn07685_c), EC 2.3.1.16
   OPC4-CoA + Acetyl-CoA ⇌ 3-Oxo-OPC6-CoA + CoA  (cytosol)
   Genes: our:CEQ07_10785 or our:CEQ07_11115